Carbon fixation in photosynthetic organisms - Campylobacter fetus subsp. fetus 04/554
KEGG pathway cft00710
Organism: Campylobacter fetus subsp. fetus 04/554 (Prokaryotes > Bacteria > Campylobacterota > Campylobacter)
Derived from the reference map by orthology, which does not show that the pathway is active here.
Class: Metabolism > Energy metabolism

## Reductive pentose phosphate cycle (Calvin cycle) (module M00165, partly present)
1. CO2 + D-Ribulose 1,5-bisphosphate => 3-Phospho-D-glycerate. Reaction R00024. No gene is listed for this step.
2. 3-Phospho-D-glycerate => 3-Phospho-D-glyceroyl phosphate. ATP + 3-Phospho-D-glycerate <=> ADP + 3-Phospho-D-glyceroyl phosphate (R01512, EC 2.7.2.3). Catalysed by phosphoglycerate kinase: pgk (CFF04554_1441).
3. 3-Phospho-D-glyceroyl phosphate => D-Glyceraldehyde 3-phosphate. D-Glyceraldehyde 3-phosphate + Orthophosphate + NAD+ <=> 3-Phospho-D-glyceroyl phosphate + NADH + H+ (R01061, EC 1.2.1.12). Catalysed by glyceraldehyde 3-phosphate dehydrogenase (phosphorylating): gapA (CFF04554_1442).
4. D-Glyceraldehyde 3-phosphate <=> Glycerone phosphate (R01015, EC 5.3.1.1). Catalysed by triosephosphate isomerase (TIM): tpiA (CFF04554_1440).
5. D-Glyceraldehyde 3-phosphate + Glycerone phosphate => D-Fructose 1,6-bisphosphate. D-Fructose 1,6-bisphosphate <=> Glycerone phosphate + D-Glyceraldehyde 3-phosphate (R01068, EC 4.1.2.13). Catalysed by fructose-bisphosphate aldolase, class II: fbaA (CFF04554_0507).
6. D-Fructose 1,6-bisphosphate => D-Fructose 6-phosphate. D-Fructose 1,6-bisphosphate + H2O <=> D-Fructose 6-phosphate + Orthophosphate (R00762, EC 3.1.3.11). Catalysed by fructose-1,6-bisphosphatase I: fbp (CFF04554_0800).
7. D-Fructose 6-phosphate + D-Glyceraldehyde 3-phosphate <=> D-Erythrose 4-phosphate + D-Xylulose 5-phosphate (R01067, EC 2.2.1.1). Catalysed by transketolase: tkt (CFF04554_0069), CFF04554_1597, CFF04554_1598.
8. D-Erythrose 4-phosphate + Glycerone phosphate => Sedoheptulose 1,7-bisphosphate. Sedoheptulose 1,7-bisphosphate <=> Glycerone phosphate + D-Erythrose 4-phosphate (R01829, EC 4.1.2.13). Catalysed by fructose-bisphosphate aldolase, class II: fbaA.
9. From the product of step 7: D-Erythrose 4-phosphate + D-Fructose 6-phosphate => Sedoheptulose 7-phosphate + D-Glyceraldehyde 3-phosphate. Sedoheptulose 7-phosphate + D-Glyceraldehyde 3-phosphate <=> D-Erythrose 4-phosphate + D-Fructose 6-phosphate (R08575, EC 2.2.1.2). Catalysed by transaldolase: tal (CFF04554_0334).
10. From the product of step 8: Sedoheptulose 1,7-bisphosphate => Sedoheptulose 7-phosphate. Reaction R01845. No gene is listed for this step.
11. Sedoheptulose 7-phosphate + D-Glyceraldehyde 3-phosphate <=> D-Ribose 5-phosphate + D-Xylulose 5-phosphate (R01641, EC 2.2.1.1). Catalysed by transketolase: tkt, CFF04554_1597, CFF04554_1598.
12. D-Ribose 5-phosphate <=> D-Ribulose 5-phosphate (R01056, EC 5.3.1.6). Catalysed by ribose 5-phosphate isomerase B: rpiB (CFF04554_1198).
13. From the product of step 11: D-Xylulose 5-phosphate => D-Ribulose 5-phosphate. D-Ribulose 5-phosphate <=> D-Xylulose 5-phosphate (R01529, EC 5.1.3.1). Catalysed by ribulose-phosphate 3-epimerase: rpe (CFF04554_0867).
14. D-Ribulose 5-phosphate => D-Ribulose 1,5-bisphosphate. Reaction R01523. No gene is listed for this step.

## Further reactions
- Oxaloacetate => (S)-Malate. (S)-Malate + NAD+ <=> Oxaloacetate + NADH + H+ (R00342, EC 1.1.1.37). Catalysed by malate dehydrogenase: mdh (CFF04554_0913).
- Oxaloacetate => Phosphoenolpyruvate. ATP + Oxaloacetate <=> ADP + Phosphoenolpyruvate + CO2 (R00341, EC 4.1.1.49). Catalysed by phosphoenolpyruvate carboxykinase (ATP): pckA (CFF04554_1320).
- (S)-Malate <=> Pyruvate + CO2. (S)-Malate + NADP+ <=> Pyruvate + CO2 + NADPH + H+ (R00216, EC 1.1.1.40). Catalysed by malate dehydrogenase (oxaloacetate-decarboxylating)(NADP+): mez (CFF04554_1569).
